A KEGG organism pathway
Organism: Paraconexibacter sp. AEG42_29 (Prokaryotes > Bacteria > Actinomycetota > Paraconexibacter)
Projected from a reference pathway through KEGG orthologs, so not all of it need apply to this organism.
Only part of this genome's gene assignments is listed here. (part 1 of 2)

Reaction sequence 1 (genes listed for only part of it):
Step 1: Nitrate <=> Nitrite. Reaction R00791 or R00794 or R00796 or R00798.
Step 2: Nitrite <=> Ammonia. Ammonia + 3 NAD+ + 2 H2O <=> Nitrite + 3 NADH + 3 H+ (R00787, EC 1.7.1.4). Catalysed by nitrite reductase [NAD(P)H] large subunit: nasD (DSM112329_01081). Alternatively: Ammonia + 3 NADP+ + 2 H2O <=> Nitrite + 3 NADPH + 3 H+ (R00789, EC 1.7.1.4). Catalysed by nitrite reductase [NAD(P)H] large subunit: nasD.

Reaction sequence 2:
Step 1: Phosphoenolpyruvate + CO2 <=> Oxaloacetate. Orthophosphate + Oxaloacetate <=> H2O + Phosphoenolpyruvate + CO2 (R00345, EC 4.1.1.31). Catalysed by phosphoenolpyruvate carboxylase: ppc (DSM112329_01372).
Step 2: Oxaloacetate <=> (S)-Malate. (S)-Malate + NAD+ <=> Oxaloacetate + NADH + H+ (R00342, EC 1.1.1.37). Catalysed by malate dehydrogenase: mdh_2 (DSM112329_04381).

Reaction sequence 3 (genes listed for only part of it):
Step 1: Acetyl-CoA <=> Pyruvate. 2 Reduced ferredoxin + Acetyl-CoA + CO2 + 2 H+ <=> 2 Oxidized ferredoxin + Pyruvate + CoA (R01196, EC 1.2.7.11). Catalysed by 2-oxoglutarate/2-oxoacid ferredoxin oxidoreductase subunit alpha: korA (DSM112329_05264); 2-oxoglutarate/2-oxoacid ferredoxin oxidoreductase subunit beta: korB (DSM112329_05263).
Step 2: Pyruvate <=> Phosphoenolpyruvate. ATP + Pyruvate + Orthophosphate <=> AMP + Phosphoenolpyruvate + Diphosphate (R00206, EC 2.7.9.1). Catalysed by pyruvate, orthophosphate dikinase: ppdK_1 (DSM112329_00935), ppdK_2 (DSM112329_03039), ppdK_3 (DSM112329_05387).
Step 3: Phosphoenolpyruvate <=> Oxaloacetate. Reaction R00345 (ppc), as in step 1 of reaction sequence 2.
Step 4: Oxaloacetate <=> (S)-Malate. Reaction R00342 (mdh_2), as in step 2 of reaction sequence 2.
Step 5: (S)-Malate <=> Fumarate. (S)-Malate <=> Fumarate + H2O (R01082, EC 4.2.1.2). Catalysed by fumarate hydratase, class II: fumC (DSM112329_05233).
Step 6: Fumarate <=> Succinate. Quinone + Succinate <=> Hydroquinone + Fumarate (R02164, EC 1.3.5.1). Catalysed by succinate dehydrogenase flavoprotein subunit: sdhA (DSM112329_04389); succinate dehydrogenase cytochrome b subunit: sdhE (DSM112329_04391).
Step 7: Succinate <=> Succinyl-CoA. ATP + Succinate + CoA <=> ADP + Orthophosphate + Succinyl-CoA (R00405, EC 6.2.1.5). Catalysed by succinyl-CoA synthetase alpha subunit: sucD_1 (DSM112329_01757), sucD_2 (DSM112329_05023); succinyl-CoA synthetase beta subunit: sucC_1 (DSM112329_01758), sucC_2 (DSM112329_05022).
Step 8: Succinyl-CoA <=> 2-Oxoglutarate. 2 Reduced ferredoxin + Succinyl-CoA + CO2 + 2 H+ <=> 2 Oxidized ferredoxin + 2-Oxoglutarate + CoA (R01197, EC 1.2.7.11, 1.2.7.3). Catalysed by 2-oxoglutarate/2-oxoacid ferredoxin oxidoreductase subunit alpha: korA; 2-oxoglutarate/2-oxoacid ferredoxin oxidoreductase subunit beta: korB.
Step 9: 2-Oxoglutarate <=> Isocitrate. Isocitrate + NADP+ <=> 2-Oxoglutarate + CO2 + NADPH + H+ (R00267, EC 1.1.1.42). Catalysed by isocitrate dehydrogenase: icd_2 (DSM112329_04383).
Step 10: Isocitrate <=> cis-Aconitate. Isocitrate <=> cis-Aconitate + H2O (R01900, EC 4.2.1.3). Catalysed by aconitate hydratase A / 2-methylisocitrate dehydratase: acn (DSM112329_00435).
Step 11: cis-Aconitate <=> Citrate. Citrate <=> cis-Aconitate + H2O (R01325, EC 4.2.1.3). Catalysed by aconitate hydratase A / 2-methylisocitrate dehydratase: acn.
Step 12: Citrate <=> (3S)-Citryl-CoA. Reaction R01322.
Step 13: (3S)-Citryl-CoA <=> Oxaloacetate + Acetyl-CoA. Reaction R00354.

Reaction sequence 4 (genes listed for only part of it):
Step 1: CO2 + D-Ribulose 1,5-bisphosphate <=> 3-Phospho-D-glycerate. Reaction R00024.
Step 2: 3-Phospho-D-glycerate <=> 3-Phospho-D-glyceroyl phosphate. ATP + 3-Phospho-D-glycerate <=> ADP + 3-Phospho-D-glyceroyl phosphate (R01512, EC 2.7.2.3). Catalysed by phosphoglycerate kinase: pgk (DSM112329_01742).
Step 3: 3-Phospho-D-glyceroyl phosphate <=> D-Glyceraldehyde 3-phosphate. D-Glyceraldehyde 3-phosphate + Orthophosphate + NAD+ <=> 3-Phospho-D-glyceroyl phosphate + NADH + H+ (R01061, EC 1.2.1.12). Catalysed by glyceraldehyde 3-phosphate dehydrogenase (phosphorylating): gapA (DSM112329_01741).
Step 4: D-Glyceraldehyde 3-phosphate <=> Glycerone phosphate (R01015, EC 5.3.1.1). Catalysed by triosephosphate isomerase (TIM): tpiA (DSM112329_01743).
Step 5: D-Glyceraldehyde 3-phosphate + Glycerone phosphate <=> D-Fructose 1,6-bisphosphate. D-Fructose 1,6-bisphosphate <=> Glycerone phosphate + D-Glyceraldehyde 3-phosphate (R01068, EC 4.1.2.13). Catalysed by fructose-bisphosphate aldolase, class I: fbaB (DSM112329_04319).
Step 6: D-Fructose 1,6-bisphosphate <=> D-Fructose 6-phosphate. D-Fructose 1,6-bisphosphate + H2O <=> D-Fructose 6-phosphate + Orthophosphate (R00762, EC 3.1.3.11). Catalysed by fructose-1,6-bisphosphatase II: glpX (DSM112329_04031).
Step 7: D-Fructose 6-phosphate + D-Glyceraldehyde 3-phosphate <=> D-Erythrose 4-phosphate + D-Xylulose 5-phosphate (R01067, EC 2.2.1.1). Catalysed by transketolase: tkt (DSM112329_00133).
Step 8: D-Erythrose 4-phosphate + Glycerone phosphate <=> Sedoheptulose 1,7-bisphosphate. Sedoheptulose 1,7-bisphosphate <=> Glycerone phosphate + D-Erythrose 4-phosphate (R01829, EC 4.1.2.13). Catalysed by fructose-bisphosphate aldolase, class I: fbaB.
Step 9: From the product of step 7: D-Erythrose 4-phosphate + D-Fructose 6-phosphate <=> Sedoheptulose 7-phosphate + D-Glyceraldehyde 3-phosphate. Sedoheptulose 7-phosphate + D-Glyceraldehyde 3-phosphate <=> D-Erythrose 4-phosphate + D-Fructose 6-phosphate (R08575, EC 2.2.1.2). Catalysed by transaldolase: tal (DSM112329_04041).
Step 10: From the product of step 8: Sedoheptulose 1,7-bisphosphate <=> Sedoheptulose 7-phosphate. Reaction R01845.
Step 11: Sedoheptulose 7-phosphate + D-Glyceraldehyde 3-phosphate <=> D-Ribose 5-phosphate + D-Xylulose 5-phosphate (R01641, EC 2.2.1.1). Catalysed by transketolase: tkt.
Step 12: D-Ribose 5-phosphate <=> D-Ribulose 5-phosphate (R01056, EC 5.3.1.6). Catalysed by ribose 5-phosphate isomerase B: rpiB_1 (DSM112329_01586), lacB (DSM112329_02713), rpiB_2 (DSM112329_04040).
Step 13: From the product of step 11: D-Xylulose 5-phosphate <=> D-Ribulose 5-phosphate. Reaction R01529.
Step 14: D-Ribulose 5-phosphate <=> D-Ribulose 1,5-bisphosphate. Reaction R01523.

Reaction sequence 5 (genes listed for only part of it):
Step 1: beta-D-Glucose 6-phosphate <=> D-Glucono-1,5-lactone 6-phosphate. beta-D-Glucose 6-phosphate + NADP+ <=> D-Glucono-1,5-lactone 6-phosphate + NADPH + H+ (R02736, EC 1.1.1.363, 1.1.1.49). Catalysed by glucose-6-phosphate 1-dehydrogenase: zwf2_1 (DSM112329_01880), zwf2_2 (DSM112329_04044). Alternatively: beta-D-Glucose 6-phosphate + NAD+ <=> D-Glucono-1,5-lactone 6-phosphate + NADH + H+ (R10907, EC 1.1.1.363). Catalysed by glucose-6-phosphate 1-dehydrogenase: zwf2_1, zwf2_2.
Step 2: D-Glucono-1,5-lactone 6-phosphate <=> 6-Phospho-D-gluconate. Reaction R02035.
Step 3: 6-Phospho-D-gluconate <=> D-Ribulose 5-phosphate. Reaction R01528 or R10221.
Step 4: D-Ribulose 5-phosphate <=> D-Xylulose 5-phosphate. Reaction R01529.
Step 5: From the product of step 3: D-Ribulose 5-phosphate <=> D-Ribose 5-phosphate. Reaction R01056 (rpiB_1, lacB, rpiB_2), as in step 12 of reaction sequence 4.
Step 6: D-Ribose 5-phosphate + D-Xylulose 5-phosphate <=> Sedoheptulose 7-phosphate + D-Glyceraldehyde 3-phosphate. Reaction R01641 (tkt), as in step 11 of reaction sequence 4.
Step 7: Sedoheptulose 7-phosphate + D-Glyceraldehyde 3-phosphate <=> D-Erythrose 4-phosphate + D-Fructose 6-phosphate. Reaction R08575 (tal), as in step 9 of reaction sequence 4.
Step 8: D-Erythrose 4-phosphate + D-Xylulose 5-phosphate <=> D-Fructose 6-phosphate + D-Glyceraldehyde 3-phosphate. Reaction R01067 (tkt), as in step 7 of reaction sequence 4.
Step 9: D-Fructose 6-phosphate <=> alpha-D-Glucose 6-phosphate. alpha-D-Glucose 6-phosphate <=> D-Fructose 6-phosphate (R13199, EC 5.3.1.9). Catalysed by glucose-6-phosphate isomerase: DSM112329_04042.
Step 10: alpha-D-Glucose 6-phosphate <=> beta-D-Glucose 6-phosphate (R02739, EC 5.3.1.9). Catalysed by glucose-6-phosphate isomerase: DSM112329_04042.

Reaction sequence 6 (genes listed for only part of it):
Step 1: Glycine <=> L-Serine. 5,10-Methylenetetrahydrofolate + Glycine + H2O <=> Tetrahydrofolate + L-Serine (R00945, EC 2.1.2.1). Catalysed by glycine hydroxymethyltransferase: glyA1 (DSM112329_01588).
Step 2: L-Serine <=> Hydroxypyruvate. L-Serine + Glyoxylate <=> Hydroxypyruvate + Glycine (R00588, EC 2.6.1.45). Catalysed by alanine-glyoxylate transaminase / serine-glyoxylate transaminase / serine-pyruvate transaminase: pucG (DSM112329_00535).
Step 3: Hydroxypyruvate <=> D-Glycerate. Reaction R01388.
Step 4: D-Glycerate <=> 2-Phospho-D-glycerate. D-Glycerate + ATP <=> 2-Phospho-D-glycerate + ADP (R08572, EC 2.7.1.165). Catalysed by glycerate 2-kinase: garK (DSM112329_05113).
Step 5: 2-Phospho-D-glycerate <=> Phosphoenolpyruvate. 2-Phospho-D-glycerate <=> Phosphoenolpyruvate + H2O (R00658, EC 4.2.1.11). Catalysed by enolase 1/2/3: eno (DSM112329_04326).
Step 6: Phosphoenolpyruvate <=> Oxaloacetate. Reaction R00345 (ppc), as in step 1 of reaction sequence 2.
Step 7: Oxaloacetate <=> (S)-Malate. Reaction R00342 (mdh_2), as in step 2 of reaction sequence 2.
Step 8: (S)-Malate <=> L-Malyl-CoA. Reaction R01256.
Step 9: L-Malyl-CoA <=> Glyoxylate. L-Malyl-CoA <=> Acetyl-CoA + Glyoxylate (R00473, EC 4.1.3.24). Catalysed by malyl-CoA/(S)-citramalyl-CoA lyase: mcl (DSM112329_01759).
Step 10: Glyoxylate <=> Glycine. Reaction R00588 (pucG), as in step 2 of reaction sequence 6.

Reaction sequence 7:
Step 1: 5-Amino-6-(1-D-ribitylamino)uracil <=> 5-Amino-5-(4-hydroxybenzyl)-6-(D-ribitylimino)-5,6-dihydrouracil. 5-Amino-6-(1-D-ribitylamino)uracil + L-Tyrosine + S-Adenosyl-L-methionine <=> 5-Amino-5-(4-hydroxybenzyl)-6-(D-ribitylimino)-5,6-dihydrouracil + Iminoglycine + L-Methionine + 5'-Deoxyadenosine (R12161, EC 2.5.1.147). Catalysed by FO synthase: fbiC (DSM112329_01794).
Step 2: 5-Amino-5-(4-hydroxybenzyl)-6-(D-ribitylimino)-5,6-dihydrouracil <=> 7,8-Didemethyl-8-hydroxy-5-deazariboflavin. 5-Amino-5-(4-hydroxybenzyl)-6-(D-ribitylimino)-5,6-dihydrouracil + S-Adenosyl-L-methionine <=> 7,8-Didemethyl-8-hydroxy-5-deazariboflavin + Ammonia + L-Methionine + 5'-Deoxyadenosine (R12162, EC 4.3.1.32). Catalysed by FO synthase: fbiC.
Step 3: New starting compound: (2S)-2-Phospholactate <=> (2S)-Lactyl-2-diphospho-5'-guanosine. (2S)-2-Phospholactate + GTP <=> (2S)-Lactyl-2-diphospho-5'-guanosine + Diphosphate (R09397, EC 2.7.7.68). Catalysed by 2-phospho-L-lactate/phosphoenolpyruvate guanylyltransferase: fbiD (DSM112329_01797).
Step 4: (2S)-Lactyl-2-diphospho-5'-guanosine + 7,8-Didemethyl-8-hydroxy-5-deazariboflavin <=> Coenzyme F420-0. 7,8-Didemethyl-8-hydroxy-5-deazariboflavin + (2S)-Lactyl-2-diphospho-5'-guanosine <=> Coenzyme F420-0 + GMP (R09398, EC 2.7.8.28). Catalysed by LPPG:FO 2-phospho-L-lactate transferase: fbiA (DSM112329_01798).
Step 5: Coenzyme F420-0 <=> Coenzyme F420-1. Coenzyme F420-0 + GTP + L-Glutamate <=> Coenzyme F420-1 + GDP + Orthophosphate (R09399, EC 6.3.2.31). Catalysed by coenzyme F420-0:L-glutamate ligase / coenzyme F420-1:gamma-L-glutamate ligase: fbiB (DSM112329_01796).
Step 6: Coenzyme F420-1 <=> Coenzyme F420. Coenzyme F420-1 + GTP + L-Glutamate <=> Coenzyme F420 + GDP + Orthophosphate (R09400, EC 6.3.2.34). Catalysed by coenzyme F420-0:L-glutamate ligase / coenzyme F420-1:gamma-L-glutamate ligase: fbiB.

Reaction sequence 8 (genes listed for only part of it):
Step 1: L-Aspartate <=> 4-Phospho-L-aspartate. ATP + L-Aspartate <=> ADP + 4-Phospho-L-aspartate (R00480, EC 2.7.2.4). Catalysed by aspartate kinase: ask (DSM112329_04400).
Step 2: 4-Phospho-L-aspartate <=> L-Aspartate 4-semialdehyde. L-Aspartate 4-semialdehyde + Orthophosphate + NADP+ <=> 4-Phospho-L-aspartate + NADPH + H+ (R02291, EC 1.2.1.11). Catalysed by aspartate-semialdehyde dehydrogenase: asd (DSM112329_04399).
Step 3: L-Aspartate 4-semialdehyde <=> L-2,4-Diaminobutanoate. L-Glutamate + L-Aspartate 4-semialdehyde <=> 2-Oxoglutarate + L-2,4-Diaminobutanoate (R06977, EC 2.6.1.76). Catalysed by diaminobutyrate-2-oxoglutarate transaminase: dat (DSM112329_05068).
Step 4: L-2,4-Diaminobutanoate <=> N(gamma)-Acetyldiaminobutyrate. Reaction R06978.
Step 5: N(gamma)-Acetyldiaminobutyrate <=> Ectoine. Reaction R06979.

Further reactions:
Acetyl-CoA <=> Malonyl-CoA. ATP + Acetyl-CoA + HCO3- <=> ADP + Orthophosphate + Malonyl-CoA (R00742, EC 6.4.1.2). Catalysed by acetyl-CoA carboxylase biotin carboxyl carrier protein: yngHB (DSM112329_01414); acetyl-CoA/propionyl-CoA/long-chain acyl-CoA carboxylase, biotin carboxylase, biotin carboxyl carrier protein: carB_2 (DSM112329_05013).
3-Hydroxypropionyl-CoA <=> Propenoyl-CoA. 3-Hydroxypropionyl-CoA <=> Propenoyl-CoA + H2O (R03045, EC 4.2.1.116, 4.2.1.17). Catalysed by 3-hydroxyacyl-CoA dehydrogenase / enoyl-CoA hydratase / 3-hydroxybutyryl-CoA epimerase: fadJ_1 (DSM112329_01213); 3-hydroxypropionyl-coenzyme A dehydratase: echA8_1 (DSM112329_01413), menB_2 (DSM112329_01682), paaF (DSM112329_04285).
Propanoyl-CoA <=> (S)-Methylmalonyl-CoA. ATP + Propanoyl-CoA + HCO3- <=> ADP + Orthophosphate + (S)-Methylmalonyl-CoA (R01859, EC 6.4.1.3). Catalysed by acetyl-CoA/propionyl-CoA/long-chain acyl-CoA carboxylase, biotin carboxylase, biotin carboxyl carrier protein: carB_2.
(S)-Methylmalonyl-CoA <=> (R)-Methylmalonyl-CoA. (R)-Methylmalonyl-CoA <=> (S)-Methylmalonyl-CoA (R02765, EC 5.1.99.1). Catalysed by methylmalonyl-CoA/ethylmalonyl-CoA epimerase: epi (DSM112329_05251).
(R)-Methylmalonyl-CoA <=> Succinyl-CoA (R00833, EC 5.4.99.2). Catalysed by methylmalonyl-CoA mutase, N-terminal domain: mcm (DSM112329_03970), scpA_2 (DSM112329_04995); methylmalonyl-CoA mutase, C-terminal domain: mutB (DSM112329_03966).
Propanoyl-CoA <=> L-erythro-3-Methylmalyl-CoA. Propanoyl-CoA + Glyoxylate <=> L-erythro-3-Methylmalyl-CoA (R00934, EC 4.1.3.24). Catalysed by malyl-CoA/(S)-citramalyl-CoA lyase: mcl.
(3S)-Citramalyl-CoA <=> Acetyl-CoA + Pyruvate (R00237, EC 4.1.3.25). Catalysed by malyl-CoA/(S)-citramalyl-CoA lyase: mcl.
Crotonoyl-CoA <=> (S)-3-Hydroxybutanoyl-CoA. (S)-3-Hydroxybutanoyl-CoA <=> Crotonoyl-CoA + H2O (R03026, EC 4.2.1.17). Catalysed by 3-hydroxyacyl-CoA dehydrogenase / enoyl-CoA hydratase / 3-hydroxybutyryl-CoA epimerase: fadJ_1; enoyl-CoA hydratase / 3-hydroxyacyl-CoA dehydrogenase: fadB_2 (DSM112329_01548).
(S)-3-Hydroxybutanoyl-CoA <=> Acetoacetyl-CoA. (S)-3-Hydroxybutanoyl-CoA + NAD+ <=> Acetoacetyl-CoA + NADH + H+ (R01975, EC 1.1.1.35). Catalysed by 3-hydroxyacyl-CoA dehydrogenase / enoyl-CoA hydratase / 3-hydroxybutyryl-CoA epimerase: fadJ_1; enoyl-CoA hydratase / 3-hydroxyacyl-CoA dehydrogenase: fadB_2.
Acetoacetyl-CoA <=> Acetyl-CoA. 2 Acetyl-CoA <=> CoA + Acetoacetyl-CoA (R00238, EC 2.3.1.9). Catalysed by acetyl-CoA C-acetyltransferase: fadA_1 (DSM112329_00867).
Catechol <=> 2-Hydroxymuconate semialdehyde. Catechol + Oxygen <=> 2-Hydroxymuconate semialdehyde (R00816, EC 1.13.11.2). Catalysed by catechol 2,3-dioxygenase: bphC_1 (DSM112329_00837); catechol 2,3-dioxygenase: catE_1 (DSM112329_01224), catE_2 (DSM112329_01225).
2-Hydroxymuconate semialdehyde <=> 2-Hydroxy-2,4-pentadienoate. 2-Hydroxy-2,4-pentadienoate + Formate <=> 2-Hydroxymuconate semialdehyde + H2O (R02604, EC 3.7.1.9). Catalysed by 2-hydroxymuconate-semialdehyde hydrolase: todF (DSM112329_04274).
2-Hydroxy-2,4-pentadienoate <=> 4-Hydroxy-2-oxopentanoate. 2-Hydroxy-2,4-pentadienoate + H2O <=> 4-Hydroxy-2-oxopentanoate (R02601, EC 4.2.1.80). Catalysed by 2-keto-4-pentenoate hydratase: tesE (DSM112329_00835).
4-Hydroxy-2-oxopentanoate <=> Pyruvate + Acetaldehyde. Acetaldehyde + Pyruvate <=> 4-Hydroxy-2-oxopentanoate (R00750, EC 4.1.3.39). Catalysed by 4-hydroxy 2-oxovalerate aldolase: DSM112329_00833.
4-Methylcatechol <=> 2-Hydroxy-5-methyl-cis,cis-muconic semialdehyde. 4-Methylcatechol + Oxygen <=> 2-Hydroxy-5-methyl-cis,cis-muconic semialdehyde (R05295, EC 1.13.11.2). Catalysed by catechol 2,3-dioxygenase: bphC_1; catechol 2,3-dioxygenase: catE_1, catE_2.
2-Hydroxy-5-methyl-cis,cis-muconic semialdehyde <=> 2-Hydroxy-cis-hex-2,4-dienoate. 2-Hydroxy-5-methyl-cis,cis-muconic semialdehyde + H2O <=> Formate + 2-Hydroxy-cis-hex-2,4-dienoate (R05865, EC 3.7.1.9). Catalysed by 2-hydroxymuconate-semialdehyde hydrolase: todF.
Crotonoyl-CoA <=> (2S)-Ethylmalonyl-CoA. (2S)-Ethylmalonyl-CoA + NADP+ <=> Crotonoyl-CoA + CO2 + NADPH + H+ (R09291, EC 1.3.1.85). Catalysed by crotonyl-CoA carboxylase/reductase: ccr_1 (DSM112329_01785).
(2S)-Ethylmalonyl-CoA <=> (2R)-Ethylmalonyl-CoA (R09979, EC 5.1.99.1). Catalysed by methylmalonyl-CoA/ethylmalonyl-CoA epimerase: epi.
(2R)-Ethylmalonyl-CoA <=> (2S)-Methylsuccinyl-CoA (R09292, EC 5.4.99.63). Catalysed by ethylmalonyl-CoA mutase: ecm (DSM112329_01773).
Oxaloacetate + Acetyl-CoA <=> Citrate. Citrate + CoA <=> Acetyl-CoA + H2O + Oxaloacetate (R00351, EC 2.3.3.1). Catalysed by citrate synthase: aarA (DSM112329_00545), citA (DSM112329_05196).
Isocitrate <=> Oxalosuccinate. Isocitrate + NADP+ <=> Oxalosuccinate + NADPH + H+ (R01899, EC 1.1.1.42). Catalysed by isocitrate dehydrogenase: icd_2.
Oxalosuccinate <=> 2-Oxoglutarate. Oxalosuccinate <=> 2-Oxoglutarate + CO2 (R00268, EC 1.1.1.42). Catalysed by isocitrate dehydrogenase: icd_2.
2-Oxoglutarate <=> L-Glutamate. L-Glutamate + NADP+ + H2O <=> 2-Oxoglutarate + Ammonia + NADPH + H+ (R00248, EC 1.4.1.13, 1.4.1.3). Catalysed by glutamate dehydrogenase (NAD(P)+): gdhA_1 (DSM112329_00162), gdhA_2 (DSM112329_01764); glutamate synthase (NADPH) small chain: gltD (DSM112329_03853).
Glutaryl-CoA <=> Crotonoyl-CoA. Glutaryl-CoA + Electron-transferring flavoprotein <=> Crotonoyl-CoA + Reduced electron-transferring flavoprotein + CO2 (R02488, EC 1.3.8.6). Catalysed by glutaryl-CoA dehydrogenase: acdA_8 (DSM112329_05372).
trans-Cinnamate <=> cis-3-(3-Carboxyethenyl)-3,5-cyclohexadiene-1,2-diol. trans-Cinnamate + Oxygen + NADH + H+ <=> cis-3-(3-Carboxyethenyl)-3,5-cyclohexadiene-1,2-diol + NAD+ (R06783, EC 1.14.12.19). Catalysed by 3-phenylpropionate/trans-cinnamate dioxygenase ferredoxin reductase component: ddmA1 (DSM112329_04110); 3-phenylpropionate/trans-cinnamate dioxygenase subunit alpha: hcaE (DSM112329_04277); 3-phenylpropionate/trans-cinnamate dioxygenase ferredoxin component: hcaC_1 (DSM112329_04094), hcaC_2 (DSM112329_04437).
trans-3-Hydroxycinnamate <=> trans-2,3-Dihydroxycinnamate. trans-3-Hydroxycinnamate + Oxygen + NADH + H+ <=> trans-2,3-Dihydroxycinnamate + H2O + NAD+ (R06787, EC 1.14.13.127). Catalysed by 3-(3-hydroxy-phenyl)propionate hydroxylase: mhpA (DSM112329_02067).
4-Methylbenzyl alcohol <=> p-Tolualdehyde. 4-Methylbenzyl alcohol + NAD+ <=> p-Tolualdehyde + NADH + H+ (R05282, EC 1.1.1.90). Catalysed by aryl-alcohol dehydrogenase: xylB_1 (DSM112329_00855).
2-Methylbenzyl alcohol <=> 2-Methylbenzaldehyde. 2-Methylbenzyl alcohol + NAD+ <=> 2-Methylbenzaldehyde + NADH + H+ (R05348, EC 1.1.1.90). Catalysed by aryl-alcohol dehydrogenase: xylB_1.
3-Methylbenzyl alcohol <=> 3-Methylbenzaldehyde. 3-Methylbenzyl alcohol + NAD+ <=> 3-Methylbenzaldehyde + NADH + H+ (R05347, EC 1.1.1.90). Catalysed by aryl-alcohol dehydrogenase: xylB_1.
5-Carboxy-2-pentenoyl-CoA <=> (3S)-3-Hydroxyadipyl-CoA. 5-Carboxy-2-pentenoyl-CoA + H2O <=> (3S)-3-Hydroxyadipyl-CoA (R06942, EC 4.2.1.17). Catalysed by 3-hydroxyacyl-CoA dehydrogenase / enoyl-CoA hydratase / 3-hydroxybutyryl-CoA epimerase: fadJ_1.
(3S)-3-Hydroxyadipyl-CoA <=> 3-Oxoadipyl-CoA. (3S)-3-Hydroxyadipyl-CoA + NAD+ <=> 3-Oxoadipyl-CoA + NADH + H+ (R06941, EC 1.1.1.157, 1.1.1.35). Catalysed by 3-hydroxybutyryl-CoA dehydrogenase: fadB2 (DSM112329_01203); 3-hydroxyacyl-CoA dehydrogenase / enoyl-CoA hydratase / 3-hydroxybutyryl-CoA epimerase: fadJ_1.
Acetate <=> Acetyl-CoA. ATP + Acetate + CoA <=> AMP + Diphosphate + Acetyl-CoA (R00235, EC 6.2.1.1). Catalysed by acetyl-CoA synthetase: acsA_1 (DSM112329_00616), acsA_2 (DSM112329_00647), acsA_3 (DSM112329_00843), acsA_5 (DSM112329_03813).
10-Formyltetrahydrofolate <=> 5,10-Methenyltetrahydrofolate. 5,10-Methenyltetrahydrofolate + H2O <=> 10-Formyltetrahydrofolate + H+ (R01655, EC 3.5.4.9). Catalysed by methylenetetrahydrofolate dehydrogenase (NADP+) / methenyltetrahydrofolate cyclohydrolase: folD (DSM112329_02342).
5,10-Methenyltetrahydrofolate <=> 5,10-Methylenetetrahydrofolate. 5,10-Methylenetetrahydrofolate + NADP+ <=> 5,10-Methenyltetrahydrofolate + NADPH (R01220, EC 1.5.1.5). Catalysed by methylenetetrahydrofolate dehydrogenase (NADP+) / methenyltetrahydrofolate cyclohydrolase: folD.
5,10-Methylenetetrahydrofolate <=> 5-Methyltetrahydrofolate. 5-Methyltetrahydrofolate + NAD+ <=> 5,10-Methylenetetrahydrofolate + NADH + H+ (R07168, EC 1.5.1.54). Catalysed by methylenetetrahydrofolate reductase (NADH): metF (DSM112329_00539).
Phosphoenolpyruvate <=> (2R)-O-Phospho-3-sulfolactate. (2R)-O-Phospho-3-sulfolactate <=> Sulfite + Phosphoenolpyruvate (R07476, EC 4.4.1.19). Catalysed by phosphosulfolactate synthase: yitD (DSM112329_00142).
(2R)-3-Sulfolactate <=> 3-Sulfopyruvate. (2R)-3-Sulfolactate + NAD+ <=> 3-Sulfopyruvate + NADH + H+ (R07136, EC 1.1.1.37). Catalysed by malate dehydrogenase: mdh_2.
p-Cumate <=> cis-2,3-Dihydroxy-2,3-dihydro-p-cumate. p-Cumate + Oxygen + NADH + H+ <=> cis-2,3-Dihydroxy-2,3-dihydro-p-cumate + NAD+ (R05247, EC 1.14.12.25). Catalysed by p-cumate 2,3-dioxygenase subunit alpha: cmtAb (DSM112329_00838); p-cumate 2,3-dioxygenase subunit beta: cmtAc_1 (DSM112329_00840).
cis-2,3-Dihydroxy-2,3-dihydro-p-cumate <=> 2,3-Dihydroxy-p-cumate. cis-2,3-Dihydroxy-2,3-dihydro-p-cumate + NAD+ <=> 2,3-Dihydroxy-p-cumate + NADH + H+ (R05240, EC 1.3.1.58). Catalysed by 2,3-dihydroxy-2,3-dihydro-p-cumate dehydrogenase: fabG_2 (DSM112329_00839).
Cyclohexane-1-carbonyl-CoA <=> Cyclohex-1-ene-1-carbonyl-CoA. Cyclohexane-1-carbonyl-CoA + Acceptor <=> Cyclohex-1-ene-1-carbonyl-CoA + Reduced acceptor (R05619, EC 1.3.-.-). Catalysed by cyclohexanecarboxyl-CoA dehydrogenase: mmgC_7 (DSM112329_03413).
2-Hydroxycyclohexane-1-carbonyl-CoA <=> 2-Oxocyclohexane-1-carbonyl-CoA. 2-Hydroxycyclohexane-1-carbonyl-CoA + NAD+ <=> 2-Oxocyclohexane-1-carbonyl-CoA + NADH + H+ (R05582, EC 1.1.1.-). Catalysed by 2-hydroxycyclohexanecarboxyl-CoA dehydrogenase: fabG_3 (DSM112329_00860), fabG_14 (DSM112329_04632).
3-Oxopropanoate <=> Acetyl-CoA. 3-Oxopropanoate + CoA + NAD+ <=> Acetyl-CoA + CO2 + NADH + H+ (R00705, EC 1.2.1.18, 1.2.1.27). Catalysed by malonate-semialdehyde dehydrogenase (acetylating) / methylmalonate-semialdehyde dehydrogenase: bauC (DSM112329_03601).
3-Oxopropanoate <=> Acetyl-CoA. 3-Oxopropanoate + CoA + NADP+ <=> Acetyl-CoA + CO2 + NADPH + H+ (R00706, EC 1.2.1.18). Catalysed by malonate-semialdehyde dehydrogenase (acetylating) / methylmalonate-semialdehyde dehydrogenase: bauC.
D-Fructose 6-phosphate <=> D-Fructose 1,6-bisphosphate. ATP + D-Fructose 6-phosphate <=> ADP + D-Fructose 1,6-bisphosphate (R00756, EC 2.7.1.11). Catalysed by ATP-dependent phosphofructokinase / diphosphate-dependent phosphofructokinase: pfp (DSM112329_01466).
Sulfate <=> Adenylyl sulfate. ATP + Sulfate <=> Diphosphate + Adenylyl sulfate (R00529, EC 2.7.7.4). Catalysed by sulfate adenylyltransferase subunit 1: cysNC (DSM112329_05010); sulfate adenylyltransferase subunit 2: cysD (DSM112329_05009).
3'-Phosphoadenylyl sulfate <=> Sulfite. Thioredoxin + 3'-Phosphoadenylyl sulfate <=> Thioredoxin disulfide + Sulfite + Adenosine 3',5'-bisphosphate (R02021, EC 1.8.4.8). Catalysed by phosphoadenosine phosphosulfate reductase: cysH (DSM112329_05007).
Benzyl alcohol <=> Benzaldehyde. Benzyl alcohol + NAD+ <=> Benzaldehyde + NADH + H+ (R01763, EC 1.1.1.90). Catalysed by aryl-alcohol dehydrogenase: xylB_1.
(Z)-But-2-ene-1,2,3-tricarboxylate <=> (2S,3R)-3-Hydroxybutane-1,2,3-tricarboxylate. (2S,3R)-3-Hydroxybutane-1,2,3-tricarboxylate <=> (Z)-But-2-ene-1,2,3-tricarboxylate + H2O (R04425, EC 4.2.1.99). Catalysed by aconitate hydratase A / 2-methylisocitrate dehydratase: acn.
Acetaldehyde <=> Acetate. Acetaldehyde + NAD+ + H2O <=> Acetate + NADH + H+ (R00710, EC 1.2.1.3). Catalysed by aldehyde dehydrogenase (NAD+): ald_2 (DSM112329_00932).
Acetaldehyde <=> Acetylene. Acetaldehyde <=> Acetylene + H2O (R05380, EC 4.2.1.112). Catalysed by acetylene hydratase: DSM112329_03396.
Ethylene <=> Ethylene oxide. Ethylene + Oxygen + NADH + H+ <=> Ethylene oxide + NAD+ + H2O (R05444, EC 1.14.13.69). Catalysed by alkene monooxygenase beta subunit: mimC (DSM112329_04048).
Glycolate <=> Glyoxylate. Glycolate + Oxygen <=> Glyoxylate + Hydrogen peroxide (R00475, EC 1.1.3.15). Catalysed by glycolate dehydrogenase FAD-linked subunit: DSM112329_00394, DSM112329_05175.

Name of this pathway: Microbial metabolism in diverse environments - Paraconexibacter sp. AEG42_29
KEGG pathway parq01120
Class: Pathway map
